# Cardiolipin Biosynthesis CL(12:0/15:0/18:1(9Z)/27:1(11Z)) (PW006909)

Organism: Saccharomyces cerevisiae S288C
Source: YMDB

## Reactions of these enzymes among the pathway's metabolites
1. PA(12:0/15:0) + Hydrogen Ion + Cytidine triphosphate => Pyrophosphate + CDP-DG(12:0/15:0); enzyme: Phosphatidate cytidylyltransferase (CDS1), Phosphatidate cytidylyltransferase, mitochondrial (TAM41)
2. CDP-DG(12:0/15:0) + Glycerol 3-phosphate => PGP(16:0/16:0) + Hydrogen Ion + Cytidine monophosphate; enzyme: CDP-diacylglycerol--glycerol-3-phosphate 3-phosphatidyltransferase (PGS1)
3. PGP(16:0/16:0) + water => phosphate + PG(16:0/16:0); enzyme: Phosphatidylglycerophosphatase GEP4, mitochondrial (GEP4)
4. PG(16:0/16:0) + CDP-DG(18:1(9Z)/27:1(11Z)) => Cytidine monophosphate + Hydrogen Ion + CL(12:0/15:0/18:1(9Z)/27:1(11Z)); enzyme: Cardiolipin synthase (CRD1)
5. CL(12:0/15:0/18:1(9Z)/27:1(11Z)) => 1-MLCL(0:0/12:0/15:0/18:1(9Z)); enzyme: Cld1p (N1P9W4)
6. 2-MLCL(12:0/15:0/18:1(9Z)/0:0) => CL(12:0/15:0/18:1(9Z)/27:1(11Z)); enzyme: Taz1p (N1NWI7)

## Proteins
Probable 1-acyl-sn-glycerol-3-phosphate acyltransferase (SLC1, YDL052C, P33333); Glycerol-3-phosphate O-acyltransferase 1 (GPT1, YBL011W, P32784); Glycerol-3-phosphate O-acyltransferase 2 (GPT2, YKR067W, P36148); Lysophospholipid acyltransferase (ALE1, YOR175C, Q08548); CDP-diacylglycerol--glycerol-3-phosphate 3-phosphatidyltransferase (PGS1, YCL004W, P25578); Phosphatidate cytidylyltransferase (CDS1, YBR029C, P38221); Cardiolipin synthase (CRD1, YDL142C, Q07560); Lipase 5 (TGL5, YOR081C, Q12043); Lipase 4 (TGL4, YKR089C, P36165); Phosphatidylglycerophosphatase GEP4, mitochondrial (GEP4, YHR100C, P38812); Taz1p (N1NWI7); Cld1p (N1P9W4); Mitochondrial distribution and morphology protein 35 (MDM35, YKL053C-A, O60200); Mitochondrial distribution and morphology protein 10 (MDM10, YAL010C, P18409); Maintenance of mitochondrial morphology protein 1 (MMM1, YLL006W, P41800); Mitochondrial distribution and morphology protein 34 (MDM34, YGL219C, P53083); Phosphatidate cytidylyltransferase, mitochondrial (TAM41, YGR046W, P53230); Protein UPS1, mitochondrial (UPS1, YLR193C, Q05776); Lysophosphatidic acid:oleoyl-CoA acyltransferase 1 (LOA1, YPR139C, Q06508); Mitochondrial distribution and morphology protein 12 (MDM12, YOL009C, Q92328)

## Metabolites
Coenzyme A; Glycerol 3-phosphate; Pyrophosphate; LPA(16:0/0:0); Cytidine triphosphate; Palmityl-CoA; Dihydroxyacetone phosphate; Cytidine monophosphate; NADPH; NADP; hexadec-2-enoyl-CoA; palmitoyl-CoA; hydron; water; phosphate; PA(16:0/16:1(9Z)); CL(12:0/15:0/18:1(9Z)/27:1(11Z)); 1-MLCL(0:0/12:0/15:0/18:1(9Z)); 2-MLCL(12:0/15:0/18:1(9Z)/0:0); CDP-DG(12:0/15:0); CDP-DG(18:1(9Z)/27:1(11Z)); PA(12:0/15:0); PGP(16:0/16:0); PG(16:0/16:0); Glycerone phosphate